Cardiolipin Biosynthesis CL(10:0/15:1(11Z)/15:1(9Z)/24:1(9Z)) (PW004925)

Organism: Saccharomyces cerevisiae S288C
Source: YMDB

Reactions of these enzymes among the pathway's metabolites:
1. PA(10:0/15:1(11Z)) + Hydrogen Ion + Cytidine triphosphate => Pyrophosphate + CDP-DG(10:0/15:1(11Z)); enzyme: Phosphatidate cytidylyltransferase (CDS1), Phosphatidate cytidylyltransferase, mitochondrial (TAM41)
2. CDP-DG(10:0/15:1(11Z)) + Glycerol 3-phosphate => PGP(16:0/16:0) + Hydrogen Ion + Cytidine monophosphate; enzyme: CDP-diacylglycerol--glycerol-3-phosphate 3-phosphatidyltransferase (PGS1)
3. PGP(16:0/16:0) + water => phosphate + PG(16:0/16:0); enzyme: Phosphatidylglycerophosphatase GEP4, mitochondrial (GEP4)
4. PG(16:0/16:0) + CDP-DG(15:1(9Z)/24:1(9Z)) => Cytidine monophosphate + Hydrogen Ion + CL(10:0/15:1(11Z)/15:1(9Z)/24:1(9Z)); enzyme: Cardiolipin synthase (CRD1)
5. CL(10:0/15:1(11Z)/15:1(9Z)/24:1(9Z)) => 1-MLCL(0:0/16:0/16:0/16:0); enzyme: Cld1p (N1P9W4)
6. 2-MLCL(16:0/16:0/16:0/0:0) => CL(10:0/15:1(11Z)/15:1(9Z)/24:1(9Z)); enzyme: Taz1p (N1NWI7)

Proteins:
Probable 1-acyl-sn-glycerol-3-phosphate acyltransferase (SLC1, YDL052C, P33333); Glycerol-3-phosphate O-acyltransferase 1 (GPT1, YBL011W, P32784); Glycerol-3-phosphate O-acyltransferase 2 (GPT2, YKR067W, P36148); Lysophospholipid acyltransferase (ALE1, YOR175C, Q08548); CDP-diacylglycerol--glycerol-3-phosphate 3-phosphatidyltransferase (PGS1, YCL004W, P25578); Phosphatidate cytidylyltransferase (CDS1, YBR029C, P38221); Cardiolipin synthase (CRD1, YDL142C, Q07560); Lipase 5 (TGL5, YOR081C, Q12043); Lipase 4 (TGL4, YKR089C, P36165); Phosphatidylglycerophosphatase GEP4, mitochondrial (GEP4, YHR100C, P38812); Taz1p (N1NWI7); Cld1p (N1P9W4); Mitochondrial distribution and morphology protein 35 (MDM35, YKL053C-A, O60200); Mitochondrial distribution and morphology protein 10 (MDM10, YAL010C, P18409); Maintenance of mitochondrial morphology protein 1 (MMM1, YLL006W, P41800); Mitochondrial distribution and morphology protein 34 (MDM34, YGL219C, P53083); Phosphatidate cytidylyltransferase, mitochondrial (TAM41, YGR046W, P53230); Protein UPS1, mitochondrial (UPS1, YLR193C, Q05776); Lysophosphatidic acid:oleoyl-CoA acyltransferase 1 (LOA1, YPR139C, Q06508); Mitochondrial distribution and morphology protein 12 (MDM12, YOL009C, Q92328)

Metabolites:
Coenzyme A; Glycerol 3-phosphate; Pyrophosphate; LPA(16:0/0:0); Cytidine triphosphate; Palmityl-CoA; Dihydroxyacetone phosphate; Cytidine monophosphate; NADPH; NADP; hexadec-2-enoyl-CoA; palmitoyl-CoA; hydron; water; phosphate; PA(16:0/16:1(9Z)); CL(10:0/15:1(11Z)/15:1(9Z)/24:1(9Z)); 1-MLCL(0:0/16:0/16:0/16:0); 2-MLCL(16:0/16:0/16:0/0:0); CDP-DG(10:0/15:1(11Z)); CDP-DG(15:1(9Z)/24:1(9Z)); PA(10:0/15:1(11Z)); PGP(16:0/16:0); PG(16:0/16:0); Glycerone phosphate